A KEGG organism pathway
Organism: Chlamydia trachomatis G/SotonG1 (Prokaryotes > Bacteria > Chlamydiota > Chlamydia)
Genes are placed on KEGG's reference pathway by orthology. The organism may not use every step.

[Reaction sequence 1]
1. Phosphoenolpyruvate + D-Erythrose 4-phosphate => 2-Dehydro-3-deoxy-D-arabino-heptonate 7-phosphate. Phosphoenolpyruvate + D-Erythrose 4-phosphate + H2O <=> 2-Dehydro-3-deoxy-D-arabino-heptonate 7-phosphate + Orthophosphate (R01826, EC 2.5.1.54). Catalysed by 3-deoxy-7-phosphoheptulonate synthase: SOTONG1_00401.
2. 2-Dehydro-3-deoxy-D-arabino-heptonate 7-phosphate => 3-Dehydroquinate. 2-Dehydro-3-deoxy-D-arabino-heptonate 7-phosphate <=> 3-Dehydroquinate + Orthophosphate (R03083, EC 4.2.3.4). Catalysed by 3-dehydroquinate synthase: SOTONG1_00388.
3. 3-Dehydroquinate => 3-Dehydroshikimate. 3-Dehydroquinate <=> 3-Dehydroshikimate + H2O (R03084, EC 4.2.1.10). Catalysed by 3-dehydroquinate dehydratase / shikimate dehydrogenase: SOTONG1_00389.
4. 3-Dehydroshikimate => Shikimate. Shikimate + NADP+ <=> 3-Dehydroshikimate + NADPH + H+ (R02413, EC 1.1.1.25). Catalysed by 3-dehydroquinate dehydratase / shikimate dehydrogenase: SOTONG1_00389.
5. Shikimate => Shikimate 3-phosphate. ATP + Shikimate <=> ADP + Shikimate 3-phosphate (R02412, EC 2.7.1.71). Catalysed by shikimate kinase: SOTONG1_00386.
6. Shikimate 3-phosphate => 5-O-(1-Carboxyvinyl)-3-phosphoshikimate. Phosphoenolpyruvate + Shikimate 3-phosphate <=> Orthophosphate + 5-O-(1-Carboxyvinyl)-3-phosphoshikimate (R03460, EC 2.5.1.19). Catalysed by 3-phosphoshikimate 1-carboxyvinyltransferase: SOTONG1_00385.
7. 5-O-(1-Carboxyvinyl)-3-phosphoshikimate => Chorismate. 5-O-(1-Carboxyvinyl)-3-phosphoshikimate <=> Chorismate + Orthophosphate (R01714, EC 4.2.3.5). Catalysed by chorismate synthase: SOTONG1_00387.

[Reaction sequence 2 (genes listed for only part of it)]
1. Glycerone phosphate <=> D-Glyceraldehyde 3-phosphate. D-Glyceraldehyde 3-phosphate <=> Glycerone phosphate (R01015, EC 5.3.1.1). Catalysed by triosephosphate isomerase (TIM): SOTONG1_00343.
2. D-Glyceraldehyde 3-phosphate <=> 3-Phospho-D-glyceroyl phosphate. Reaction R01061 or R01063. No gene is listed for this step.
3. 3-Phospho-D-glyceroyl phosphate <=> 3-Phospho-D-glycerate. ATP + 3-Phospho-D-glycerate <=> ADP + 3-Phospho-D-glyceroyl phosphate (R01512, EC 2.7.2.3). Catalysed by phosphoglycerate kinase: SOTONG1_00738.
4. 3-Phospho-D-glycerate <=> 2-Phospho-D-glycerate. 2-Phospho-D-glycerate <=> 3-Phospho-D-glycerate (R01518, EC 5.4.2.11). Catalysed by 2,3-bisphosphoglycerate-dependent phosphoglycerate mutase: SOTONG1_00768.
5. 2-Phospho-D-glycerate <=> Phosphoenolpyruvate. 2-Phospho-D-glycerate <=> Phosphoenolpyruvate + H2O (R00658, EC 4.2.1.11). Catalysed by enolase 1/2/3: SOTONG1_00621.
6. Phosphoenolpyruvate => Pyruvate. ATP + Pyruvate <=> ADP + Phosphoenolpyruvate (R00200, EC 2.7.1.40). Catalysed by pyruvate kinase: SOTONG1_00348.

[Reaction sequence 3 (genes listed for only part of it)]
1. D-Fructose 6-phosphate + D-Glyceraldehyde 3-phosphate <=> D-Erythrose 4-phosphate + D-Xylulose 5-phosphate (R01067, EC 2.2.1.1). Catalysed by transketolase: SOTONG1_00803.
2. D-Erythrose 4-phosphate + D-Fructose 6-phosphate <=> Sedoheptulose 7-phosphate + D-Glyceraldehyde 3-phosphate. Reaction R08575. No gene is listed for this step.
3. Sedoheptulose 7-phosphate + D-Glyceraldehyde 3-phosphate <=> D-Ribose 5-phosphate + D-Xylulose 5-phosphate (R01641, EC 2.2.1.1). Catalysed by transketolase: SOTONG1_00803.
4. D-Xylulose 5-phosphate <=> D-Ribulose 5-phosphate. D-Ribulose 5-phosphate <=> D-Xylulose 5-phosphate (R01529, EC 5.1.3.1). Catalysed by ribulose-phosphate 3-epimerase: SOTONG1_00122.
5. D-Ribulose 5-phosphate <=> D-Ribose 5-phosphate. Reaction R01056. No gene is listed for this step.

[Reaction sequence 4 (genes listed for only part of it)]
1. L-Aspartate => 4-Phospho-L-aspartate. ATP + L-Aspartate <=> ADP + 4-Phospho-L-aspartate (R00480, EC 2.7.2.4). Catalysed by aspartate kinase: SOTONG1_00381.
2. 4-Phospho-L-aspartate => L-Aspartate 4-semialdehyde. L-Aspartate 4-semialdehyde + Orthophosphate + NADP+ <=> 4-Phospho-L-aspartate + NADPH + H+ (R02291, EC 1.2.1.11). Catalysed by aspartate-semialdehyde dehydrogenase: SOTONG1_00382.
3. L-Aspartate 4-semialdehyde => (2S,4S)-4-Hydroxy-2,3,4,5-tetrahydrodipicolinate. L-Aspartate 4-semialdehyde + Pyruvate <=> (2S,4S)-4-Hydroxy-2,3,4,5-tetrahydrodipicolinate + H2O (R10147, EC 4.3.3.7). Catalysed by 4-hydroxy-tetrahydrodipicolinate synthase: SOTONG1_00380.
4. (2S,4S)-4-Hydroxy-2,3,4,5-tetrahydrodipicolinate => 2,3,4,5-Tetrahydrodipicolinate. 2,3,4,5-Tetrahydrodipicolinate + NAD+ + H2O <=> (2S,4S)-4-Hydroxy-2,3,4,5-tetrahydrodipicolinate + NADH + H+ (R04198, EC 1.17.1.8). Catalysed by 4-hydroxy-tetrahydrodipicolinate reductase: SOTONG1_00383. Alternatively: 2,3,4,5-Tetrahydrodipicolinate + NADP+ + H2O <=> (2S,4S)-4-Hydroxy-2,3,4,5-tetrahydrodipicolinate + NADPH + H+ (R04199, EC 1.17.1.8). Catalysed by 4-hydroxy-tetrahydrodipicolinate reductase: SOTONG1_00383.
5. 2,3,4,5-Tetrahydrodipicolinate => LL-2,6-Diaminoheptanedioate. LL-2,6-Diaminoheptanedioate + 2-Oxoglutarate <=> 2,3,4,5-Tetrahydrodipicolinate + L-Glutamate + H2O (R07613, EC 2.6.1.83). Catalysed by LL-diaminopimelate aminotransferase: SOTONG1_00410.
6. LL-2,6-Diaminoheptanedioate <=> meso-2,6-Diaminoheptanedioate (R02735, EC 5.1.1.7). Catalysed by diaminopimelate epimerase: SOTONG1_00455.
7. meso-2,6-Diaminoheptanedioate => L-Lysine. Reaction R00451. No gene is listed for this step.

[Further reactions]
* Indoleglycerol phosphate => L-Tryptophan. L-Serine + Indoleglycerol phosphate <=> L-Tryptophan + D-Glyceraldehyde 3-phosphate + H2O (R02722, EC 4.2.1.20). Catalysed by tryptophan synthase alpha chain: SOTONG1_00173; tryptophan synthase beta chain: SOTONG1_00172.
* D-Fructose 6-phosphate <=> D-Fructose 1,6-bisphosphate. ATP + D-Fructose 6-phosphate <=> ADP + D-Fructose 1,6-bisphosphate (R00756, EC 2.7.1.11). Catalysed by 6-phosphofructokinase 1: SOTONG1_00210.
* D-Fructose 1,6-bisphosphate <=> D-Glyceraldehyde 3-phosphate. D-Fructose 1,6-bisphosphate <=> Glycerone phosphate + D-Glyceraldehyde 3-phosphate (R01068, EC 4.1.2.13). Catalysed by fructose-bisphosphate aldolase, class I: SOTONG1_00222.
* Phenylpyruvate => L-Phenylalanine. L-Phenylalanine + 2-Oxoglutarate <=> Phenylpyruvate + L-Glutamate (R00694, EC 2.6.1.1). Catalysed by aspartate aminotransferase: SOTONG1_00675.
* 3-(4-Hydroxyphenyl)pyruvate => L-Tyrosine. L-Tyrosine + 2-Oxoglutarate <=> 3-(4-Hydroxyphenyl)pyruvate + L-Glutamate (R00734, EC 2.6.1.1). Catalysed by aspartate aminotransferase: SOTONG1_00675.
* L-Aspartate <=> Oxaloacetate. L-Aspartate + 2-Oxoglutarate <=> Oxaloacetate + L-Glutamate (R00355, EC 2.6.1.1). Catalysed by aspartate aminotransferase: SOTONG1_00675.
* Glycine <=> L-Serine. 5,10-Methylenetetrahydrofolate + Glycine + H2O <=> Tetrahydrofolate + L-Serine (R00945, EC 2.1.2.1). Catalysed by glycine hydroxymethyltransferase: SOTONG1_00457.

Name of this pathway: Biosynthesis of amino acids - Chlamydia trachomatis G/SotonG1
KEGG pathway ctrg01230
Class: Pathway map

[Modules complete in this genome]
* Shikimate pathway, phosphoenolpyruvate + erythrose-4P => chorismate (M00022)
* Glycolysis, core module involving three-carbon compounds (M00002)
* Pentose phosphate pathway, non-oxidative phase, fructose-6P => ribose-5P (M00007)
